Path2Models BMID000000140220: Alanine, aspartate and glutamate metabolism
Organism: Chromobacterium violaceum (strain ATCC 12472 / DSM 30191 / JCM 1249 / NBRC 12614 / NCIMB 9131 / NCTC 9757)
32 reactions and 65 genes.
The model assigns no subsystems; reactions are grouped by the KEGG pathway of their KEGG reaction, so a group may be only a fragment of its pathway. Arrows are two-way because the pipeline did not curate directions.

- H2O + L-glutamine zwitterion + 5-phosphoribosyl diphosphate ⇌ diphosphate(3-) + 5-phosphonato-D-ribosylaminium(1-) + L-glutamate in the intracellular. 5-phosphoribosylamine:diphosphate phospho-alpha-D-ribosyltransferase (glutamate-amidating) (EC 2.4.2.14), encoded by purF or MetaCyc_GHUD_626_MONOMER or MetaCyc_GHUD_2078_MONOMER or MetaCyc_GHUD_2571_MONOMER. KEGG R01072.
- H2O + 2 ATP + L-glutamine zwitterion + bicarbonate ⇌ 2 H(+) + carbamoyl phosphate(2-) + 2 ADP + L-glutamate + phosphate in the intracellular. hydrogen-carbonate:L-glutamine amido-ligase (ADP-forming, carbamate-phosphorylating) (EC 6.3.5.5), encoded by carB or carA or MetaCyc_GHUD_3898_MONOMER or MetaCyc_GHUD_3900_MONOMER. KEGG R00575.
- H(+) + N-carbamoyl-L-aspartate(2-) + phosphate ⇌ carbamoyl phosphate(2-) + L-aspartate(1-) in the intracellular. carbamoyl-phosphate:L-aspartate carbamoyltransferase (EC 2.1.3.2), encoded by pyrB or pyrI or MetaCyc_GHUD_369_MONOMER or MetaCyc_GHUD_370_MONOMER. KEGG R01397.
- H(+) + IMP(2-) + L-aspartate(1-) + GTP ⇌ 2 H(+) + GDP(2-) + N(6)-(1,2-dicarboxylatoethyl)-AMP(4-) + phosphate in the intracellular. IMP:L-aspartate ligase (GDP-forming) (EC 6.3.4.4), encoded by CV_RS03380 or CV_RS17435 or MetaCyc_GHUD_708_MONOMER or MetaCyc_GHUD_3619_MONOMER. KEGG R01135.
- AMP + fumarate(2-) ⇌ N(6)-(1,2-dicarboxylatoethyl)-AMP(4-) in the intracellular. N6-(1,2-dicarboxyethyl)AMP AMP-lyase (fumarate-forming) (EC 4.3.2.2), encoded by purB or MetaCyc_GHUD_3930_MONOMER. KEGG R01083.
- H2O + ATP + L-glutamine zwitterion + L-aspartate(1-) ⇌ H(+) + diphosphate(3-) + AMP + L-asparagine zwitterion + L-glutamate in the intracellular. L-aspartate:L-glutamine amido-ligase (AMP-forming) (EC 6.3.5.4), encoded by asnB or asnB or asnB or CV_RS08275 or CV_RS19955 or gltB or MetaCyc_GHUD_809_MONOMER or MetaCyc_GHUD_4060_MONOMER or MetaCyc_GHUD_1762_MONOMER. KEGG R00578.
- NH4(+) + L-aspartate(1-) ⇌ L-asparagine zwitterion + H2O in the intracellular. L-Asparagine amidohydrolase (EC 3.5.1.1, 3.5.1.38, 3.5.5.4), encoded by CV_RS08275 or asnB or asnB or asnB or MetaCyc_GHUD_1736_MONOMER or MetaCyc_GHUD_4149_MONOMER. KEGG R00485.
- H(+) + diphosphate(3-) + AMP + L-asparagine zwitterion ⇌ NH4(+) + ATP + L-aspartate(1-) in the intracellular. L-aspartate:ammonia ligase (AMP-forming) (EC 6.3.1.1, 6.3.5.4), encoded by asnB or CV_RS08275 or asnB or asnB or MetaCyc_GHUD_809_MONOMER or MetaCyc_GHUD_4060_MONOMER or MetaCyc_GHUD_1762_MONOMER. KEGG R00483.
- D-aspartate(1-) ⇌ L-aspartate(1-) in the intracellular. aspartate racemase (EC 5.1.1.13), encoded by CV_RS00510 or MetaCyc_GHUD_113_MONOMER. KEGG R00491.
- H2O + dioxygen + L-aspartate(1-) ⇌ NH4(+) + hydrogen peroxide + oxaloacetate in the intracellular. L-Aspartic acid:oxygen oxidoreductase (deaminating) (EC 1.4.3.15, 1.4.3.16, 1.4.3.2), encoded by nadB. KEGG R00357.
- NH4(+) + fumarate(2-) ⇌ L-aspartate(1-) in the intracellular. L-Aspartate ammonia-lyase (EC 3.5.1.38, 4.3.1.1), encoded by aspA or MetaCyc_GHUD_4221_MONOMER. KEGG R00490.
- H(+) + diphosphate(3-) + AMP + (N(omega)-L-arginino)succinate(1-) ⇌ L-citrulline zwitterion + ATP + L-aspartate(1-) in the intracellular. L-Citrulline:L-aspartate ligase (AMP-forming) (EC 6.3.4.5), encoded by CV_RS09730 or MetaCyc_GHUD_2049_MONOMER. KEGG R01954.
- pyruvate + L-aspartate(1-) ⇌ L-alanine zwitterion + oxaloacetate in the intracellular. L-alanine:oxaloacetate aminotransferase (EC 2.6.1.12), encoded by CV_RS04860 or ald. KEGG R00400.
- pyruvate + L-glutamate ⇌ 2-oxoglutarate + L-alanine zwitterion in the intracellular. L-Alanine:2-oxoglutarate aminotransferase (EC 2.6.1.2), encoded by CV_RS04860 or ald or MetaCyc_GHUD_1012_MONOMER. KEGG R00258.
- H(+) + 2-oxoglutarate + L-glutamine zwitterion + NADPH ⇌ NADP(+) + 2 L-glutamate in the intracellular. L-Glutamate:NADP+ oxidoreductase (transaminating) (EC 1.4.1.13), encoded by CV_RS19955 or gltB or CV_RS15130 or asnB or asnB or asnB or MetaCyc_GHUD_4139_MONOMER or MetaCyc_GHUD_4140_MONOMER. KEGG R00114.
- H(+) + NADH(2-) + 2-oxoglutarate + L-glutamine zwitterion ⇌ NAD(+) + 2 L-glutamate in the intracellular. L-glutamate:NAD+ oxidoreductase (transaminating) (EC 1.4.1.14), encoded by CV_RS19955 or gltB or CV_RS15130 or asnB or asnB or asnB. KEGG R00093.
- H2O + NAD(+) + L-glutamate ⇌ H(+) + NADH(2-) + NH4(+) + 2-oxoglutarate in the intracellular. L-glutamate:NAD+ oxidoreductase (deaminating) (EC 1.4.1.2, 1.4.1.3, 1.4.1.4), encoded by CV_RS15130 or CV_RS19955 or gltB or MetaCyc_GHUD_3148_MONOMER. KEGG R00243.
- 4-oxobutanoate + L-glutamate ⇌ 4-aminobutanoate + 2-oxoglutarate in the intracellular. 4-aminobutanoate:2-oxoglutarate aminotransferase (EC 2.6.1.19), encoded by gabT or MetaCyc_GHUD_4022_MONOMER. KEGG R01648.
- 4-oxobutanoate + L-alanine zwitterion ⇌ 4-aminobutanoate + pyruvate in the intracellular. 4-aminobutyrate transaminase (pyruvate dependent) (EC 2.6.1.-, 2.6.1.96), encoded by gabT. KEGG R10178.
- H2O + L-alanine zwitterion + NAD(+) ⇌ H(+) + NADH(2-) + NH4(+) + pyruvate in the intracellular. L-Alanine:NAD+ oxidoreductase (deaminating) (EC 1.4.1.1), encoded by ald or CV_RS04860 or MetaCyc_GHUD_2077_MONOMER. KEGG R00396.
- 2 H(+) + NADH(2-) + succinate(2-) ⇌ 4-oxobutanoate + H2O + NAD(+) in the intracellular. Succinate-semialdehyde:NAD+ oxidoreductase (EC 1.2.1.16, 1.2.1.24), encoded by gabD. KEGG R00713.
- 2 H2O + (S)-1-pyrroline-5-carboxylate + NAD(+) ⇌ H(+) + NADH(2-) + L-glutamate in the intracellular. (S)-1-pyrroline-5-carboxylate:NAD+ oxidoreductase (EC 1.5.1.-, 1.5.1.12), encoded by putA. KEGG R00707.
- H(+) + L-glutamine zwitterion + ADP + phosphate ⇌ NH4(+) + ATP + L-glutamate in the intracellular. L-Glutamate:ammonia ligase (ADP-forming) (EC 6.3.1.2), encoded by CV_RS07075 or CV_RS09880 or glnA or CV_RS21340 or CV_RS20595 or MetaCyc_GHUD_4419_MONOMER or MetaCyc_GHUD_1489_MONOMER or MetaCyc_GHUD_2079_MONOMER or MetaCyc_GHUD_3684_MONOMER. KEGG R00253.
- H2O + L-glutamine zwitterion ⇌ NH4(+) + L-glutamate in the intracellular. L-Glutamine amidohydrolase (EC 1.4.1.13, 1.4.7.1, 3.5.1.2, 3.5.1.38, 4.3.3.6, 6.3.5.4, 6.3.5.5), encoded by CV_RS20595 or CV_RS07075 or CV_RS09880 or glnA or CV_RS21340 or MetaCyc_GHUD_809_MONOMER or MetaCyc_GHUD_4060_MONOMER or MetaCyc_GHUD_1762_MONOMER or MetaCyc_GHUD_3898_MONOMER or MetaCyc_GHUD_3900_MONOMER or MetaCyc_GHUD_4139_MONOMER or MetaCyc_GHUD_4140_MONOMER or MetaCyc_GHUD_4269_MONOMER. KEGG R00256.
- 2 H2O + (S)-1-pyrroline-5-carboxylate + NADP(+) ⇌ H(+) + NADPH + L-glutamate in the intracellular. (S)-1-pyrroline-5-carboxylate:NADP+ oxidoreductase (EC 1.5.1.12), encoded by putA or MetaCyc_GHUD_1585_MONOMER. KEGG R00708.
- L-glutamine zwitterion + beta-D-fructofuranose 6-phosphate(2-) ⇌ 2-ammonio-2-deoxy-D-glucopyranose 6-phosphate(1-) + L-glutamate in the intracellular. L-glutamine:D-fructose-6-phosphate isomerase (deaminating) (EC 2.6.1.16), encoded by glmS or MetaCyc_GHUD_688_MONOMER. KEGG R00768.
- H2O + NADP(+) + L-glutamate ⇌ H(+) + NH4(+) + 2-oxoglutarate + NADPH in the intracellular. L-Glutamate:NADP+ oxidoreductase (deaminating) (EC 1.4.1.13, 1.4.1.2, 1.4.1.3, 1.4.1.4), encoded by CV_RS15130 or CV_RS19955 or gltB or MetaCyc_GHUD_4139_MONOMER or MetaCyc_GHUD_4140_MONOMER. KEGG R00248.
- oxaloacetate + L-glutamate ⇌ 2-oxoglutarate + L-aspartate(1-) in the intracellular. L-Aspartate:2-oxoglutarate aminotransferase (EC 2.6.1.1), encoded by CV_RS04860 or MetaCyc_GHUD_1447_MONOMER. KEGG R00355.
- 3 H(+) + carbamoyl phosphate(2-) + 2 ADP + phosphate ⇌ CO(2) + NH4(+) + H2O + 2 ATP in the intracellular. Carbon-dioxide:ammonia ligase (ADP-forming,carbamate-phosphorylating) (EC 6.3.4.16), encoded by arcC. KEGG R00149.
- 2 H(+) + succinate(2-) + NADPH ⇌ 4-oxobutanoate + H2O + NADP(+) in the intracellular. Succinate-semialdehyde:NADP+ oxidoreductase (EC 1.2.1.16, 1.2.1.79), encoded by gabD or MetaCyc_GHUD_4023_MONOMER. KEGG R00714.
- pyruvate + glycine ⇌ L-alanine zwitterion + glyoxylate in the intracellular. L-Alanine:glyoxylate aminotransferase (EC 2.6.1.44), encoded by CV_RS04860 or ald or MetaCyc_GHUD_1118_MONOMER. KEGG R00369.
- L-argininium(1+) + fumarate(2-) ⇌ (N(omega)-L-arginino)succinate(1-) in the intracellular. 2-(Nomega-L-arginino)succinate arginine-lyase (fumarate-forming) (EC 4.3.2.1), encoded by argH or MetaCyc_GHUD_115_MONOMER. KEGG R01086.